One subsystem of MegaModel for ASV00594;seqs=30734;samples=210 from 1 members (ModelSEED/MicrobiomeNotebooks), a genome-scale metabolic model of [Eubacterium] siraeum DSM 15702: 11 reactions and 13 genes.
The model file names no subsystems; reactions are grouped by the subsystem or pathway that their identifiers have in BiGG, VMH, KEGG or MetaCyc, so a group may be only a fragment of its pathway.

- D-Erythrose 4-phosphate + Phosphoenolpyruvate + H2O => 2-Dehydro-3-deoxy-D-arabino-heptonate 7-phosphate + phosphate in the cytosol. 3-deoxy-D-arabino-heptulosonate 7-phosphate synthetase (EC 4.1.2.15), encoded by 428128.7.peg.150 or 428128.7.peg.2106.
- 2-Dehydro-3-deoxy-D-arabino-heptonate 7-phosphate => 3-Dehydroquinate + phosphate in the cytosol. 3-dehydroquinate synthase (EC 4.2.3.4), encoded by 428128.7.peg.1812.
- 3-Dehydroquinate => 3-Dehydroshikimate + H2O in the cytosol. 3-dehydroquinate dehydratase, irreversible (EC 4.2.1.10), encoded by 428128.7.peg.2136.
- 3-Dehydroshikimate + H+ + NADPH <=> Shikimate + NADP+ in the cytosol. shikimate dehydrogenase (EC 1.1.1.25), encoded by 428128.7.peg.1593.
- ATP + Shikimate => ADP + H+ + Shikimate 5-phosphate in the cytosol. shikimate kinase (EC 2.7.1.71), encoded by 428128.7.1592_1.peg or 428128.7.1954_1.peg.
- Shikimate 5-phosphate + Phosphoenolpyruvate <=> 5-O-(1-Carboxyvinyl)-3-phosphoshikimate + phosphate in the cytosol. 3-phosphoshikimate 1-carboxyvinyltransferase (EC 2.5.1.19), encoded by 428128.7.449_6.peg.
- 5-O-(1-Carboxyvinyl)-3-phosphoshikimate => chorismate + phosphate in the cytosol. chorismate synthase (EC 4.2.3.5), encoded by 428128.7.448_9.peg.
- chorismate => Prephenate in the cytosol. chorismate mutase (EC 5.4.99.5), encoded by 428128.7.707_10_13.peg.
- H+ + Prephenate => CO2 + H2O + keto-phenylpyruvate in the cytosol. prephenate dehydratase (EC 4.2.1.51), encoded by 428128.7.707_10_13.peg.
- 2-Oxoglutarate + L-phenylalanine <=> keto-phenylpyruvate + L-glutamate in the cytosol. Phenylalanine Transaminase (EC 2.6.1.1, 2.6.1.42, 2.6.1.5, 2.6.1.57, 2.6.1.58, 2.6.1.9), encoded by 428128.7.1247_20.peg or 428128.7.1941_21.peg or 428128.7.355_16_21.peg or 428128.7.355_16_21.peg.
- 2-Oxoglutarate + L-tyrosine <=> 3-(4-hydroxyphenyl)pyruvate + L-glutamate in the cytosol. Tyrosine Transaminase (EC 2.6.1.1, 2.6.1.5, 2.6.1.57, 2.6.1.9), encoded by 428128.7.1247_20.peg or 428128.7.1941_21.peg or 428128.7.355_16_21.peg or 428128.7.355_16_21.peg.

Subsystem: Tyrosine, Tryptophan, and Phenylalanine Metabolism